Achromobacter xylosoxidans GCA_036035015.1 (cristalzucsd/Achromobacter_xylosoxidans): Pyruvate metabolism
Organism: Achromobacter xylosoxidans
10 reactions and 14 genes.
The model file names no subsystems; reactions are grouped by the subsystem or pathway that their identifiers have in BiGG, VMH, KEGG or MetaCyc, so a group may be only a fragment of its pathway.

- Acetate + ATP + CoA → Acetyl-CoA + Diphosphate + AMP in the cytoplasm. Acetyl-CoA synthetase (EC 6.2.1.1), encoded by G_MEC6412534__46__1 [MEC6412534.1] or G_MEC6412504__46__1 [MEC6412504.1] or G_MEC6412429__46__1 [MEC6412429.1] or G_MEC6413334__46__1 [MEC6413334.1].
- NAD+ + CoA + Acetaldehyde ⇌ H+ + Acetyl-CoA + NADH in the cytoplasm. Acetaldehyde dehydrogenase (acetylating) (EC 1.2.1.10), encoded by G_MEC6408779__46__1 [MEC6408779.1].
- Acetyl-CoA + Phosphate ⇌ Acetyl phosphate + CoA in the cytoplasm. Phosphotransacetylase (EC 2.3.1.8), encoded by G_MEC6412483__46__1 [MEC6412483.1] or G_MEC6409740__46__1 [MEC6409740.1] or G_MEC6409884__46__1 [MEC6409884.1] or G_MEC6412483__46__1 [MEC6412483.1] or G_MEC6409740__46__1 [MEC6409740.1] or G_MEC6409884__46__1 [MEC6409884.1].
- Acetate + ATP ⇌ Acetyl phosphate + ADP in the cytoplasm. Acetate kinase (EC 2.7.2.15, 2.7.2.1), encoded by G_MEC6409895__46__1 [MEC6409895.1] or G_MEC6409895__46__1 [MEC6409895.1].
- 2 Flavodoxin semi oxidized + Pyruvate + CoA ⇌ 2 Flavodoxin reduced + H+ + Acetyl-CoA + CO2 in the cytoplasm. Pyruvate synthase, no gene assigned.
- NAD+ + Ethanol ⇌ H+ + NADH + Acetaldehyde in the cytoplasm. Alcohol dehydrogenase (ethanol) (EC 1.1.1.71, 1.1.1.1), encoded by G_MEC6408779__46__1 [MEC6408779.1] or G_MEC6409975__46__1 [MEC6409975.1] or G_MEC6411802__46__1 [MEC6411802.1].
- H+ + Oxaloacetate → Pyruvate + CO2 in the cytoplasm. Oxaloacetate decarboxylase (EC 4.1.1.3, 1.1.1.38, 1.1.1.40), encoded by G_MEC6410096__46__1 [MEC6410096.1].
- Pyruvate + CoA → Acetyl-CoA + Formate in the cytoplasm. Pyruvate formate lyase (EC 2.3.1.54), no gene assigned.
- H+ + Formate → Hydrogen + CO2 in the cytoplasm. Formate-hydrogen lyase, encoded by G_MEC6412640__46__1 [MEC6412640.1]. Closed in the default model.
- NAD+ + D-Lactate ⇌ H+ + Pyruvate + NADH in the cytoplasm. D-lactate dehydrogenase (EC 1.1.1.28), encoded by G_MEC6413319__46__1 [MEC6413319.1].

Genes: G_MEC6408779__46__1, G_MEC6412534__46__1, G_MEC6412504__46__1, G_MEC6412429__46__1, G_MEC6413334__46__1, G_MEC6412483__46__1, G_MEC6409740__46__1, G_MEC6409884__46__1, G_MEC6409895__46__1, G_MEC6409975__46__1, G_MEC6411802__46__1, G_MEC6412640__46__1, G_MEC6410096__46__1, G_MEC6413319__46__1